KBase model GCF_001281465.1: Butanoate metabolism
Organism: Cupriavidus gilardii CR3
4 reactions and 21 genes.
The model file names no subsystems; reactions are grouped by the subsystem or pathway that their identifiers have in BiGG, VMH, KEGG or MetaCyc, so a group may be only a fragment of its pathway.

1. (R)-3-((R)-3-Hydroxybutanoyloxy)-butanoate hydroxybutanoylhydrolase, EC 3.1.1.22
   H2O + (R)-3-((R)-3-Hydroxybutanoyloxy)butanoate <-> H+ + 2 (R)-3-Hydroxybutanoate  (cytosol)
   Genes: CR3_RS05950

2. Butanoyl-CoA:acetate CoA-transferase, EC 2.8.3.8
   Acetate + Butyryl-CoA <-> Acetyl-CoA + Butyrate  (cytosol)
   Genes: CR3_RS10445

3. (R)-Malate:NAD+ oxidoreductase (decarboxylating), EC 1.1.1.83
   NAD + D-Malate -> NADH + CO2 + Pyruvate  (cytosol)
   Genes: CR3_RS02155

4. Acetoacetate:CoA ligase (AMP-forming), EC 6.2.1.16
   ATP + CoA + Acetoacetate -> PPi + AMP + H+ + Acetoacetyl-CoA  (cytosol)
   Genes: CR3_RS02900 or (CR3_RS13975 and CR3_RS17620 and CR3_RS17730 and CR3_RS12980 and CR3_RS17735 and CR3_RS18115 and CR3_RS20985 and CR3_RS18990 and CR3_RS03170 and CR3_RS02360 and CR3_RS17725 and CR3_RS01245 and CR3_RS00105 and CR3_RS13355 and CR3_RS17740 and CR3_RS19065 and CR3_RS21400)

Genes: CR3_RS05950, CR3_RS10445, CR3_RS02155, CR3_RS02900, CR3_RS13975, CR3_RS17620, CR3_RS17730, CR3_RS12980, CR3_RS17735, CR3_RS18115, CR3_RS20985, CR3_RS18990, CR3_RS03170, CR3_RS02360, CR3_RS17725, CR3_RS01245, CR3_RS00105, CR3_RS13355, CR3_RS17740, CR3_RS19065, CR3_RS21400